1918507.0 (lanl/friendlyNets): Cysteine and methionine metabolism
Organism: Candidatus Phosphitivorax anaerolimi
13 reactions and 9 genes.
The model file names no subsystems; reactions are grouped by the subsystem or pathway that their identifiers have in BiGG, VMH, KEGG or MetaCyc, so a group may be only a fragment of its pathway.

reaction | equation | compartment | EC | gene rule | PMID
rxn00423_c0: acetyl-CoA:L-serine O-acetyltransferase | Acetyl-CoA + L-Serine → CoA + O-Acetyl-L-serine | cytosol | 2.3.1.30 | MDA3786696.1 | -
rxn00649_c0: O3-acetyl-L-serine:hydrogen-sulfide 2-amino-2-carboxyethyltransferase | H2S + O-Acetyl-L-serine → Acetate + L-Cysteine | cytosol | 2.5.1.47, 2.5.1.65 | MDA3786661.1 | -
rxn00647_c0: L-Cysteine:2-oxoglutarate aminotransferase | 2-Oxoglutarate + L-Cysteine ⇌ Mercaptopyruvate + L-Glutamate | cytosol | 2.6.1.1, 2.6.1.3 | MDA3786368.1 | -
rxn02229_c0: 3-Mercaptopyruvate:cyanide sulfurtransferase | Sulfite + Mercaptopyruvate → Pyruvate + H2S2O3 | cytosol | 2.8.1.2 | - | -
rxn06078_c0: O-acetyl-L-homoserine acetate-lyase (L-homocysteine forming) | O-Acetyl-L-homoserine + H2S2O3 + trdrd → Acetate + H+ + Sulfite + Homocysteine + trdox | cytosol | - | MDA3786261.1 | -
rxn00693_c0: 5-Methyltetrahydrofolate:L-homocysteine S-methyltransferase | Homocysteine + 5-Methyltetrahydrofolate ⇌ L-Methionine + Tetrahydrofolate | cytosol | 2.1.1.13 | MDA3785746.1 | -
rxn00126_c0: ATP:L-methionine S-adenosyltransferase | H2O + ATP + L-Methionine → S-Adenosyl-L-methionine + Phosphate + PPi + H+ | cytosol | 2.5.1.6 | MDA3786227.1 | -
rxn00141_c0: S-Adenosyl-L-homocysteine hydrolase | H2O + S-Adenosyl-homocysteine ⇌ Homocysteine + Adenosine | cytosol | 3.3.1.1 | MDA3786084.1 or MDA3786228.1 | -
rxn15395_c0: O-Succinyl-L-homoserine succinate-lyase (adding cysteine) | L-Cysteine + O-Succinyl-L-homoserine ⇌ (2R)-2-azaniumyl-4-{[(2R)-2-azaniumyl-2-carboxylatoethyl]sulfanyl}butanoate + Succinate + H+ | cytosol | 2.5.1.48, 4.2.99.9 | MDA3786261.1 | -
rxn15091_c0: L-cysteine:2-oxoglutarate aminotransferase | 2-Oxoglutarate + L-Cysteine → D-Glutamate + Mercaptopyruvate | cytosol | 2.6.1.1 | - | -
rxn05957_c0: O4-succinyl-L-homoserine:hydrogen sulfide S-(3-amino-3-carboxypropyl)transferase | O-Succinyl-L-homoserine + H2S → Homocysteine + Succinate | cytosol | 2.5.1.-, 2.5.1.48 | MDA3786261.1 | -
rxn01303_c0: Acetyl-CoA:L-homoserine O-acetyltransferase | Acetyl-CoA + L-Homoserine → CoA + O-Acetyl-L-homoserine | cytosol | 2.3.1.31 | MDA3786260.1 | -
rxn00952_c0: O-acetyl-L-homoserine:hydrogen sulfide S-(3-amino-3-carboxypropyl)transferase | H2S + O-Acetyl-L-homoserine → Acetate + Homocysteine | cytosol | 2.5.1.49, 4.2.99.10 | MDA3786261.1 | -

Genes: MDA3786696.1, MDA3786661.1, MDA3786261.1, MDA3786227.1, MDA3786368.1, MDA3786260.1, MDA3785746.1, MDA3786084.1, MDA3786228.1